Base excision repair - Microbacterium sp. SGAir0570
KEGG pathway mics03410
Organism: Microbacterium sp. SGAir0570 (Prokaryotes > Bacteria > Actinomycetota > Microbacterium)
Genes are placed on KEGG's reference pathway by orthology. The organism may not use every step.
Class: Genetic Information Processing > Replication and repair

Base excision repair (BER) is the predominant DNA damage repair pathway for the processing of small base lesions, derived from oxidation and alkylation damages. BER is normally defined as DNA repair initiated by lesion-specific DNA glycosylases and completed by either of the two sub-pathways: short-patch BER where only one nucleotide is replaced and long-patch BER where 2-13 nucleotides are replaced. Each sub-pathway of BER relies on the formation of protein complexes that assemble at the site of the DNA lesion and facilitate repair in a coordinated fashion. This process of complex formation appears to provide an increase in specificity and efficiency to the BER pathway, thereby facilitating the maintenance of genome integrity by preventing the accumulation of highly toxic repair intermediates.

## Genes
C1N74_11800: uracil-DNA glycosylase [K03648; EC 3.2.2.27]
C1N74_11250: adenine glycosylase [K03575; EC 3.2.2.31]
C1N74_14910: DNA-3-methyladenine glycosylase [K03652; EC 3.2.2.21]
C1N74_07475: bifunctional DNA-formamidopyrimidine glycosylase/DNA-(apurinic or apyrimidinic site) lyase [K10563; EC 3.2.2.23, 4.2.99.18]
C1N74_12445: Fpg/Nei family DNA glycosylase [K10563; EC 3.2.2.23, 4.2.99.18]
C1N74_08010: DNA glycosylase [K05522; EC 3.2.2.-, 4.2.99.18]
C1N74_11670: Fpg/Nei family DNA glycosylase [K05522; EC 3.2.2.-, 4.2.99.18]
C1N74_14320: Fpg/Nei family DNA glycosylase [K05522; EC 3.2.2.-, 4.2.99.18]
C1N74_12690: DNA-3-methyladenine glycosylase [K13529; EC 3.2.2.21]
C1N74_01320: DNA-3-methyladenine glycosylase I [K01246; EC 3.2.2.20]
xth (C1N74_01965): exodeoxyribonuclease III [K01142; EC 3.1.11.2]
C1N74_12425: exodeoxyribonuclease III [K01142; EC 3.1.11.2]
C1N74_08575: DNA polymerase I [K02335; EC 2.7.7.7]
C1N74_07815: NAD-dependent DNA ligase LigA [K01972; EC 6.5.1.2]
